One subsystem of SRR9222366.asm1 (Gibbons-Lab/2021_microbiome_course_data), a genome-scale metabolic model of an organism or community that the file does not name: 8 reactions and 10 genes.
The model file names no subsystems; reactions are grouped by the subsystem or pathway that their identifiers have in BiGG, VMH, KEGG or MetaCyc, so a group may be only a fragment of its pathway.

reaction | equation | compartment | EC | gene rule | PMID
1,3-propanediol dehydrogenase | 3-Hydroxypropanal + H+ + Nicotinamide adenine dinucleotide - reduced ⇌ 1,3-Propanediol + Nicotinamide adenine dinucleotide | cytosol | 1.1.1.202 | k79_4703_1 | -
Glycerol-3-phosphate dehydrogenase (FAD) | Flavin adenine dinucleotide oxidized + Glycerol 3-phosphate ⇌ Dihydroxyacetone phosphate + Flavin adenine dinucleotide reduced | cytosol | 1.1.5.3, 1.1.99.5 | k79_1068_2 | -
Isobutyryl-CoA mutase | Butanoyl-CoA ⇌ Isobutyryl-CoA | cytosol | 5.4.99.13 | k79_7500_1 and k79_7500_2 | -
Inositol 2-dehydrogenase | Myo-Inositol + Nicotinamide adenine dinucleotide → 2-Inosose + H+ + Nicotinamide adenine dinucleotide - reduced | cytosol | 1.1.1.18 | - | -
3-oxoacid CoA-transferase (Succinyl-CoA: acetoacetate) | Acetoacetate + Succinyl-CoA ⇌ Acetoacetyl-CoA + Succinate | cytosol | 2.8.3.5 | k79_507_3 | -
Fumarate reductase / succinate dehydrogenase (irreversible) (periplasmic, membrane potential dissipating) | 2 H+ [periplasm] + Menaquinone 8 [cytosol] + Succinate [cytosol] → Fumarate [cytosol] + 2 H+ [cytosol] + Menaquinol 8 [cytosol] | several | - | k79_6834_2 or (k79_4361_1 and k79_4361_2) | -
Pyruvate,phosphate dikinase. | ATP + Phosphate + Pyruvate → AMP + H+ + Phosphoenolpyruvate + Diphosphate | cytosol | 2.7.9.1 | k79_7151_5 or k79_7693_1 | -
Vinylacetyl-CoA Delta-isomerase | Vinylacetyl-CoA ⇌ Crotonoyl-CoA | cytosol | 5.3.3.3 | - | -

Genes: k79_4703_1, k79_6834_2, k79_4361_1, k79_4361_2, k79_1068_2, k79_7500_1, k79_7500_2, k79_507_3, k79_7151_5, k79_7693_1

Subsystem: Central Metabolism